A KEGG organism pathway
Organism: Leptospirillum ferrooxidans (Prokaryotes > Bacteria > Nitrospirota > Leptospirillum) (part 5 of 5)
The steps and any description are KEGG's general ones. This genome's genes are matched to them by orthology.

## Further reactions
* 1-(5'-Phosphoribosyl)-5-amino-4-imidazolecarboxamide <=> 5-Amino-4-imidazolecarboxyamide. 1-(5'-Phosphoribosyl)-5-amino-4-imidazolecarboxamide + Diphosphate <=> 5-Amino-4-imidazolecarboxyamide + 5-Phospho-alpha-D-ribose 1-diphosphate (R04378, EC 2.4.2.7). Catalysed by adenine phosphoribosyltransferase: LFE_0993.
* IMP <=> Hypoxanthine. IMP + Diphosphate <=> Hypoxanthine + 5-Phospho-alpha-D-ribose 1-diphosphate (R01132, EC 2.4.2.8). Catalysed by hypoxanthine phosphoribosyltransferase: LFE_0643.
* Dimethylallyl diphosphate <=> tRNA containing 6-isopentenyladenosine. Dimethylallyl diphosphate + tRNA adenine <=> Diphosphate + tRNA containing 6-isopentenyladenosine (R01122, EC 2.5.1.75). Catalysed by tRNA dimethylallyltransferase: LFE_1267.
* 2-Oxobutanoate <=> Propanoyl-CoA. 2 Oxidized ferredoxin + 2-Oxobutanoate + CoA <=> 2 Reduced ferredoxin + Propanoyl-CoA + CO2 + 2 H+ (R01199, EC 1.2.7.1). Catalysed by pyruvate ferredoxin oxidoreductase alpha subunit: LFE_0043, LFE_2333, LFE_2339; pyruvate ferredoxin oxidoreductase beta subunit: LFE_0042, LFE_2332, LFE_2338; pyruvate ferredoxin oxidoreductase delta subunit: LFE_2330; pyruvate ferredoxin oxidoreductase gamma subunit: LFE_0044, LFE_2331, LFE_2337.
* D-Fructose 1-phosphate <=> Glycerone phosphate. D-Fructose 1-phosphate <=> Glycerone phosphate + D-Glyceraldehyde (R02568, EC 4.1.2.13). Catalysed by fructose-bisphosphate aldolase, class II: LFE_2207; fructose-bisphosphate aldolase / 6-deoxy-5-ketofructose 1-phosphate synthase: LFE_2179.
* D-Fructose 1-phosphate <=> 6-Deoxy-5-ketofructose 1-phosphate. Methylglyoxal + D-Fructose 1-phosphate <=> D-Glyceraldehyde + 6-Deoxy-5-ketofructose 1-phosphate (R10050, EC 2.2.1.11). Catalysed by fructose-bisphosphate aldolase / 6-deoxy-5-ketofructose 1-phosphate synthase: LFE_2179.
* beta-D-Glucose <=> beta-D-Glucose 6-phosphate. ATP + beta-D-Glucose <=> ADP + beta-D-Glucose 6-phosphate (R01600, EC 2.7.1.2). Catalysed by glucokinase: LFE_0834.
* alpha-D-Glucose <=> Dextrin. Dextrin + H2O <=> D-Glucose + Dextrin (R01791, EC 3.2.1.3). Catalysed by glucoamylase: LFE_0743, LFE_0745.
* CMP <=> Cytidine. CMP + H2O <=> Cytidine + Orthophosphate (R00511, EC 3.1.3.5). Catalysed by 5'/3'-nucleotidase: LFE_1131.
* CDP <=> CMP. ATP + CMP <=> ADP + CDP (R00512, EC 2.7.4.25). Catalysed by CMP/dCMP kinase: LFE_1023.
* dCTP <=> dUTP. dCTP + H2O <=> dUTP + Ammonia (R02325, EC 3.5.4.13). Catalysed by dCTP deaminase: LFE_0655.
* dUDP <=> dUMP. ATP + dUMP <=> ADP + dUDP (R02098, EC 2.7.4.9). Catalysed by dTMP kinase: LFE_1899, LFE_2131, LFE_2132.
* L-Lysine <=> (3S)-3,6-Diaminohexanoate (R00461, EC 5.4.3.2). Catalysed by lysine 2,3-aminomutase: LFE_0653.
* L-Serine <=> 5,10-Methylenetetrahydromethanopterin. L-Serine + 5,6,7,8-Tetrahydromethanopterin <=> 5,10-Methylenetetrahydromethanopterin + Glycine + H2O (R09099, EC 2.1.2.1). Catalysed by glycine hydroxymethyltransferase: LFE_2135.
* N-Acetyl-D-glucosamine <=> N-Acetyl-alpha-D-glucosamine 1-phosphate. N-Acetyl-D-glucosamine + ATP <=> N-Acetyl-alpha-D-glucosamine 1-phosphate + ADP (R08968, EC 2.7.1.162, 2.7.1.-). Catalysed by N-acetylmuramate 1-kinase: LFE_2352.
* Chitobiose <=> N-Acetyl-D-glucosamine. Chitobiose + H2O <=> 2 N-Acetyl-D-glucosamine (R00022, EC 3.2.1.52). Catalysed by beta-N-acetylhexosaminidase: LFE_2003.
* Uroporphyrinogen I <=> Coproporphyrinogen I. Uroporphyrinogen I <=> Coproporphyrinogen I + 4 CO2 (R04972, EC 4.1.1.37). Catalysed by uroporphyrinogen decarboxylase: LFE_1749.
* Hydroxyproline <=> L-1-Pyrroline-3-hydroxy-5-carboxylate. Hydroxyproline + NAD+ <=> L-1-Pyrroline-3-hydroxy-5-carboxylate + NADH + H+ (R03291, EC 1.5.1.2). Catalysed by pyrroline-5-carboxylate reductase: LFE_1778.
* Hydroxyproline <=> L-1-Pyrroline-3-hydroxy-5-carboxylate. Hydroxyproline + NADP+ <=> L-1-Pyrroline-3-hydroxy-5-carboxylate + NADPH + H+ (R03293, EC 1.5.1.2). Catalysed by pyrroline-5-carboxylate reductase: LFE_1778.
* alpha-D-Ribose 1-phosphate <=> D-Ribose 5-phosphate (R01057, EC 5.4.2.2). Catalysed by phosphoglucomutase: LFE_1817; phosphomannomutase / phosphoglucomutase: LFE_1649.
* UMP <=> Uridine. UMP + H2O <=> Uridine + Orthophosphate (R00963, EC 3.1.3.5). Catalysed by 5'/3'-nucleotidase: LFE_1131.
* UMP <=> Uracil. UMP + Diphosphate <=> Uracil + 5-Phospho-alpha-D-ribose 1-diphosphate (R00966, EC 2.4.2.9). Catalysed by pyrimidine operon attenuation protein / uracil phosphoribosyltransferase: LFE_0716.
* Thiamin diphosphate <=> Thiamin triphosphate. Thiamin diphosphate + ADP <=> Thiamin triphosphate + AMP (R11319, EC 2.7.4.3). Catalysed by adenylate kinase: LFE_0903.
* Inositol 1-phosphate <=> myo-Inositol. Inositol 1-phosphate + H2O <=> myo-Inositol + Orthophosphate (R01185, EC 3.1.3.25). Catalysed by myo-inositol-1(or 4)-monophosphatase: LFE_2371.
* Menaquinone <=> Menaquinol. Menaquinone + H+ + NADH <=> Menaquinol + NAD+ (R02964, EC 1.6.5.2). Catalysed by NAD(P)H dehydrogenase (quinone): wrbA (LFE_1864).
* 2-Polyprenyl-6-methoxy-1,4-benzoquinone <=> 2-Polyprenyl-3-methyl-6-methoxy-1,4-benzoquinone. 2-Polyprenyl-6-methoxy-1,4-benzoquinone + S-Adenosyl-L-methionine <=> 2-Polyprenyl-3-methyl-6-methoxy-1,4-benzoquinone + S-Adenosyl-L-homocysteine (R08774). Catalysed by demethylmenaquinone methyltransferase / 2-methoxy-6-polyprenyl-1,4-benzoquinol methylase: LFE_2125.
* Links Ubiquinol and Ubiquinone. 2 Ubiquinol + Oxygen + 4 H+ <=> 2 Ubiquinone + 2 H2O + 4 H+ (R11325, EC 7.1.1.7). Catalysed by cytochrome bd ubiquinol oxidase subunit I: LFE_1007; cytochrome bd ubiquinol oxidase subunit II: LFE_1006.
* meso-2,6-Diaminoheptanedioate <=> UDP-N-acetylmuramoyl-L-alanyl-gamma-D-glutamyl-meso-2,6-diaminopimelate. ATP + UDP-N-acetylmuramoyl-L-alanyl-D-glutamate + meso-2,6-Diaminoheptanedioate <=> ADP + Orthophosphate + UDP-N-acetylmuramoyl-L-alanyl-gamma-D-glutamyl-meso-2,6-diaminopimelate (R02788, EC 6.3.2.13). Catalysed by UDP-N-acetylmuramoyl-L-alanyl-D-glutamate--2,6-diaminopimelate ligase: LFE_1792.
* UDP-N-acetylmuramoyl-L-alanyl-gamma-D-glutamyl-meso-2,6-diaminopimelate <=> UDP-N-acetylmuramoyl-L-alanyl-D-glutamyl-6-carboxy-L-lysyl-D-alanyl-D-alanine. ATP + UDP-N-acetylmuramoyl-L-alanyl-gamma-D-glutamyl-meso-2,6-diaminopimelate + D-Alanyl-D-alanine <=> ADP + Orthophosphate + UDP-N-acetylmuramoyl-L-alanyl-D-glutamyl-6-carboxy-L-lysyl-D-alanyl-D-alanine (R04617, EC 6.3.2.10). Catalysed by UDP-N-acetylmuramoyl-tripeptide--D-alanyl-D-alanine ligase: LFE_1791.
* UDP-N-acetylmuramoyl-L-alanyl-D-glutamyl-6-carboxy-L-lysyl-D-alanyl-D-alanine <=> Undecaprenyl-diphospho-N-acetylmuramoyl-L-alanyl-D-glutamyl-meso-2,6-diaminopimeloyl-D-alanyl-D-alanine. UDP-N-acetylmuramoyl-L-alanyl-D-glutamyl-6-carboxy-L-lysyl-D-alanyl-D-alanine + di-trans,poly-cis-Undecaprenyl phosphate <=> UMP + Undecaprenyl-diphospho-N-acetylmuramoyl-L-alanyl-D-glutamyl-meso-2,6-diaminopimeloyl-D-alanyl-D-alanine (R05630, EC 2.7.8.13). Catalysed by phospho-N-acetylmuramoyl-pentapeptide-transferase: mraY (LFE_1790).
* Undecaprenyl-diphospho-N-acetylmuramoyl-L-alanyl-D-glutamyl-meso-2,6-diaminopimeloyl-D-alanyl-D-alanine <=> Undecaprenyl-diphospho-N-acetylmuramoyl-(N-acetylglucosamine)-L-alanyl-D-glutamyl-meso-2,6-diaminopimeloyl-D-alanyl-D-alanine. Undecaprenyl-diphospho-N-acetylmuramoyl-L-alanyl-D-glutamyl-meso-2,6-diaminopimeloyl-D-alanyl-D-alanine + UDP-N-acetyl-alpha-D-glucosamine <=> Undecaprenyl-diphospho-N-acetylmuramoyl-(N-acetylglucosamine)-L-alanyl-D-glutamyl-meso-2,6-diaminopimeloyl-D-alanyl-D-alanine + UDP (R05032, EC 2.4.1.227). Catalysed by UDP-N-acetylglucosamine--N-acetylmuramyl-(pentapeptide) pyrophosphoryl-undecaprenol N-acetylglucosamine transferase: murG (LFE_1787).
* UDP-glucose <=> alpha,alpha'-Trehalose 6-phosphate. UDP-glucose + alpha-D-Glucose 6-phosphate <=> UDP + alpha,alpha'-Trehalose 6-phosphate (R02737, EC 2.4.1.15). Catalysed by trehalose 6-phosphate synthase: LFE_0915.
* alpha,alpha'-Trehalose 6-phosphate <=> alpha,alpha-Trehalose. alpha,alpha'-Trehalose 6-phosphate + H2O <=> alpha,alpha-Trehalose + Orthophosphate (R02778, EC 3.1.3.12). Catalysed by trehalose 6-phosphate phosphatase: LFE_0914.
* Nicotinate D-ribonucleotide <=> Nicotinate D-ribonucleoside. Nicotinate D-ribonucleotide + H2O <=> Nicotinate D-ribonucleoside + Orthophosphate (R03346, EC 3.1.3.5). Catalysed by 5'/3'-nucleotidase: LFE_1131.
* NAD+ <=> NADP+. ATP + NAD+ <=> ADP + NADP+ (R00104, EC 2.7.1.23). Catalysed by NAD+ kinase: LFE_0694.
* dGDP <=> dGMP. ATP + dGMP <=> ADP + dGDP (R02090, EC 2.7.4.8). Catalysed by guanylate kinase: LFE_0962.
* dCDP <=> dCMP. ATP + dCMP <=> ADP + dCDP (R01665, EC 2.7.4.25). Catalysed by CMP/dCMP kinase: LFE_1023.
* L-Alanine <=> D-Alanine (R00401, EC 5.1.1.1). Catalysed by alanine racemase: LFE_2148.
* Formate <=> CO2. Formate + NAD+ <=> H+ + CO2 + NADH (R00519, EC 1.17.1.9). Catalysed by formate dehydrogenase major subunit: LFE_1694.
* Links Coenzyme M + 5-Methyl-H4SPT and 2-(Methylthio)ethanesulfonate + Tetrahydrosarcinapterin. 5-Methyl-H4SPT + Coenzyme M + 2 Sodium cation(side 1) <=> Tetrahydrosarcinapterin + 2-(Methylthio)ethanesulfonate + 2 Sodium cation(side 2) (R12291, EC 7.2.1.4). Catalysed by tetrahydromethanopterin S-methyltransferase subunit A: LFE_1243.
* Indole <=> L-Tryptophan. L-Serine + Indole <=> L-Tryptophan + H2O (R00674, EC 4.2.1.20). Catalysed by tryptophan synthase alpha chain: LFE_0689; tryptophan synthase beta chain: LFE_0688.
* O-Phospho-L-serine <=> L-Cysteine. O-Phospho-L-serine + Hydrogen sulfide <=> L-Cysteine + Orthophosphate (R07274, EC 2.5.1.47). Catalysed by cysteine synthase: LFE_1741.
* Thymidine <=> dTMP. dTMP + H2O <=> Thymidine + Orthophosphate (R01569, EC 3.1.3.5, 3.1.3.89). Catalysed by 5'/3'-nucleotidase: LFE_1131; 5'-nucleotidase: LFE_0556.
* 7,8-Diaminononanoate <=> 8-Amino-7-(carboxyamino)nonanoate. 7,8-Diaminononanoate + CO2 <=> 8-Amino-7-(carboxyamino)nonanoate (R12933, EC 6.3.3.3). Catalysed by dethiobiotin synthetase: LFE_1830.
* Biotin <=> Biotinyl-5'-AMP. ATP + Biotin <=> Diphosphate + Biotinyl-5'-AMP (R01074, EC 6.3.4.15). Catalysed by BirA family transcriptional regulator, biotin operon repressor / biotin---[acetyl-CoA-carboxylase] ligase: LFE_1502.
* Biotinyl-5'-AMP <=> Holo-[carboxylase]. Biotinyl-5'-AMP + Apo-[carboxylase] <=> AMP + Holo-[carboxylase] (R05145, EC 6.3.4.15). Catalysed by BirA family transcriptional regulator, biotin operon repressor / biotin---[acetyl-CoA-carboxylase] ligase: LFE_1502.
* HCO3- <=> CO2. HCO3- + H+ <=> CO2 + H2O (R10092, EC 4.2.1.1). Catalysed by carbonic anhydrase: LFE_1841.
* alpha-Maltose 1-phosphate <=> Amylose. alpha-Maltose 1-phosphate + Amylose(n) <=> Orthophosphate + Amylose(n+2) (R09994, EC 2.4.99.16). Catalysed by starch synthase (maltosyl-transferring): LFE_1036.
* Starch <=> alpha-D-Glucose. Starch + H2O <=> D-Glucose + Starch (R01790, EC 3.2.1.3). Catalysed by glucoamylase: LFE_0743, LFE_0745.
* Starch <=> Dextrin. Starch <=> Dextrin + Maltose (R02112, EC 3.2.1.1). Catalysed by maltose alpha-D-glucosyltransferase / alpha-amylase: LFE_1034, LFE_1035.
* Maltodextrin <=> Maltose. Maltodextrin + H2O <=> Maltose (R11262, EC 3.2.1.1). Catalysed by maltose alpha-D-glucosyltransferase / alpha-amylase: LFE_1034, LFE_1035.
* Maltose <=> alpha,alpha-Trehalose (R01557, EC 5.4.99.16). Catalysed by maltose alpha-D-glucosyltransferase / alpha-amylase: LFE_1034, LFE_1035.
* Maltose <=> D-Glucose. Amylose + n D-Glucose <=> n Maltose (R05196, EC 2.4.1.25). Catalysed by 4-alpha-glucanotransferase: LFE_2205.
* Maltose <=> alpha-Maltose 1-phosphate. ATP + Maltose <=> ADP + alpha-Maltose 1-phosphate (R09945, EC 2.7.1.175). Catalysed by maltokinase: LFE_1037.
* Reduced FMN <=> Dimethylbenzimidazole. Reduced FMN + Oxygen <=> Dimethylbenzimidazole + D-Erythrose 4-phosphate + H2O (R09083, EC 1.13.11.79). Catalysed by 5,6-dimethylbenzimidazole synthase: LFE_0654.
* Propanoate <=> Propanoyl-CoA. ATP + Propanoate + CoA <=> AMP + Diphosphate + Propanoyl-CoA (R00925, EC 6.2.1.1). Catalysed by acetyl-CoA synthetase: LFE_0103.
* Propanoate <=> Propanoyl phosphate. ATP + Propanoate <=> ADP + Propanoyl phosphate (R01353, EC 2.7.2.1). Catalysed by acetate kinase: LFE_1820.
* myo-Inositol 4-phosphate <=> myo-Inositol. myo-Inositol 4-phosphate + H2O <=> myo-Inositol + Orthophosphate (R01186, EC 3.1.3.25). Catalysed by myo-inositol-1(or 4)-monophosphatase: LFE_2371.
* Putrescine <=> N-Acetylputrescine. Acetyl-CoA + Putrescine <=> CoA + N-Acetylputrescine (R01154, EC 2.3.1.57). Catalysed by diamine N-acetyltransferase: LFE_1596.
* 3,4-Dihydroxymandelaldehyde <=> 3,4-Dihydroxyphenylethyleneglycol. 3,4-Dihydroxyphenylethyleneglycol + NAD+ <=> 3,4-Dihydroxymandelaldehyde + NADH + H+ (R04880, EC 1.1.1.1). Catalysed by alcohol dehydrogenase, propanol-preferring: LFE_0427.
* Creatinine <=> Creatine. Creatinine + H2O <=> Creatine (R01884, EC 3.5.2.10). Catalysed by creatinine amidohydrolase: LFE_1964.
* UDP-L-arabinose <=> UDP-L-arabinofuranose (R09009, EC 5.4.99.9). Catalysed by UDP-galactopyranose mutase: LFE_2244.
* sn-Glycerol 3-phosphate <=> Glycerone phosphate. sn-Glycerol 3-phosphate + NAD+ <=> Glycerone phosphate + NADH + H+ (R00842, EC 1.1.1.94). Catalysed by glycerol-3-phosphate dehydrogenase (NAD(P)+): LFE_1865.
* sn-Glycerol 3-phosphate <=> Glycerone phosphate. sn-Glycerol 3-phosphate + NADP+ <=> Glycerone phosphate + NADPH + H+ (R00844, EC 1.1.1.94). Catalysed by glycerol-3-phosphate dehydrogenase (NAD(P)+): LFE_1865.
* sn-Glycerol 3-phosphate <=> 1-Acyl-sn-glycerol 3-phosphate. Acyl phosphate + sn-Glycerol 3-phosphate <=> 1-Acyl-sn-glycerol 3-phosphate + Orthophosphate (R12241, EC 2.3.1.275). Catalysed by acyl phosphate:glycerol-3-phosphate acyltransferase: LFE_0755.
* 1,2-Diacyl-sn-glycerol <=> 3-D-Glucosyl-1,2-diacylglycerol. UDP-glucose + 1,2-Diacyl-sn-glycerol <=> UDP + 3-D-Glucosyl-1,2-diacylglycerol (R02689, EC 2.4.1.315). Catalysed by processive 1,2-diacylglycerol beta-glucosyltransferase: LFE_1921.
* 3-D-Glucosyl-1,2-diacylglycerol <=> Diglucosyldiacylglycerol. 3-D-Glucosyl-1,2-diacylglycerol + UDP-glucose <=> Diglucosyldiacylglycerol + UDP (R04377, EC 2.4.1.315). Catalysed by processive 1,2-diacylglycerol beta-glucosyltransferase: LFE_1921.
* 3-(Methylthio)propanoate <=> 1,2-Dihydroxy-5-(methylthio)pent-1-en-3-one. 1,2-Dihydroxy-5-(methylthio)pent-1-en-3-one + Oxygen <=> 3-(Methylthio)propanoate + Formate + CO (R07363, EC 1.13.11.53). Catalysed by 1,2-dihydroxy-3-keto-5-methylthiopentene dioxygenase: LFE_0826.
* CDP-diacylglycerol <=> Phosphatidylglycerophosphate. CDP-diacylglycerol + sn-Glycerol 3-phosphate <=> CMP + Phosphatidylglycerophosphate (R01801, EC 2.7.8.5). Catalysed by CDP-diacylglycerol---glycerol-3-phosphate 3-phosphatidyltransferase: LFE_0754.
* Phosphatidylglycerophosphate <=> Phosphatidylglycerol. Phosphatidylglycerophosphate + H2O <=> Phosphatidylglycerol + Orthophosphate (R02029, EC 3.1.3.27). Catalysed by phosphatidylglycerophosphatase A: LFE_1509.
* CDP-diacylglycerol + Phosphatidylglycerol <=> Cardiolipin. Phosphatidylglycerol + CDP-diacylglycerol <=> Cardiolipin + CMP (R02030, EC 2.7.8.41). Catalysed by cardiolipin synthase (CMP-forming): LFE_0844.
* D-Glucose 6-phosphate <=> D-Glucose. ATP + D-Glucose <=> ADP + D-Glucose 6-phosphate (R00299, EC 2.7.1.2). Catalysed by glucokinase: LFE_0834.
* D-Glucose 6-phosphate <=> D-Fructose 6-phosphate (R00771, EC 5.3.1.9). Catalysed by glucose-6-phosphate isomerase: LFE_0175.
* Cys-Gly <=> Glycine + L-Cysteine. Cys-Gly + H2O <=> L-Cysteine + Glycine (R00899, EC 3.4.11.1). Catalysed by leucyl aminopeptidase: LFE_0008.
* R-S-Cysteinylglycine <=> S-Substituted L-cysteine. R-S-Cysteinylglycine + H2O <=> S-Substituted L-cysteine + Glycine (R04951, EC 3.4.11.1). Catalysed by leucyl aminopeptidase: LFE_0008.
* Glutathione <=> 5-Oxoproline + Cys-Gly. Glutathione <=> Cys-Gly + 5-Oxoproline (R11861, EC 4.3.2.7). Catalysed by glutathione-specific gamma-glutamylcyclotransferase: LFE_1014.
* L-Asparagine <=> L-Aspartate. L-Asparagine + H2O <=> L-Aspartate + Ammonia (R00485, EC 3.5.1.1). Catalysed by L-asparaginase / beta-aspartyl-peptidase: LFE_1146.
* ITP <=> IMP. ITP + H2O <=> IMP + Diphosphate (R00720, EC 3.6.1.66). Catalysed by XTP/dITP diphosphohydrolase: LFE_2004.
* ITP <=> IDP. ATP + IDP <=> ADP + ITP (R00722, EC 2.7.4.6). Catalysed by nucleoside-diphosphate kinase: LFE_1045.
* Ethanol <=> Acetaldehyde. Ethanol + NADP+ <=> Acetaldehyde + NADPH + H+ (R00746, EC 1.1.1.2). Catalysed by alcohol dehydrogenase (NADP+): LFE_0147, LFE_1824.
* Ethanol <=> Acetaldehyde. Ethanol + NAD+ <=> Acetaldehyde + NADH + H+ (R00754, EC 1.1.1.1). Catalysed by alcohol dehydrogenase, propanol-preferring: LFE_0427.
* Dolichyl phosphate D-mannose <=> GDP-mannose + Dolichyl phosphate. GDP-mannose + Dolichyl phosphate <=> GDP + Dolichyl phosphate D-mannose (R01009, EC 2.4.1.83). Catalysed by dolichol-phosphate mannosyltransferase: LFE_1410.
* ADP-ribose <=> D-Ribose 5-phosphate. ADP-ribose + H2O <=> AMP + D-Ribose 5-phosphate (R01054, EC 3.6.1.13, 3.6.1.-). Catalysed by ADP-ribose diphosphatase: LFE_0681.
* Acyl-[acyl-carrier protein] <=> trans-2,3-Dehydroacyl-[acyl-carrier protein]. Acyl-[acyl-carrier protein] + NADP+ <=> trans-2,3-Dehydroacyl-[acyl-carrier protein] + NADPH + H+ (R01404, EC 1.3.1.10). Catalysed by enoyl-[acyl-carrier protein] reductase I: LFE_1558.
* Cob(I)alamin <=> Cobamide coenzyme. ATP + Cob(I)alamin <=> Triphosphate + Cobamide coenzyme (R01492, EC 2.5.1.17). Catalysed by cob(I)alamin adenosyltransferase: LFE_2449.
* Deoxycytidine <=> dCMP. dCMP + H2O <=> Deoxycytidine + Orthophosphate (R01664, EC 3.1.3.5, 3.1.3.89). Catalysed by 5'/3'-nucleotidase: LFE_1131; 5'-nucleotidase: LFE_0556.
* (R)-S-Lactoylglutathione <=> (R)-Lactate. (R)-S-Lactoylglutathione + H2O <=> Glutathione + (R)-Lactate (R01736, EC 3.1.2.6). Catalysed by hydroxyacylglutathione hydrolase: LFE_0070.
* Nicotinamide-beta-riboside <=> Nicotinamide D-ribonucleotide. Nicotinamide D-ribonucleotide + H2O <=> Nicotinamide-beta-riboside + Orthophosphate (R02323, EC 3.1.3.5). Catalysed by 5'/3'-nucleotidase: LFE_1131.
* Nicotinamide D-ribonucleotide <=> NAD+. ATP + Nicotinamide D-ribonucleotide <=> Diphosphate + NAD+ (R00137, EC 2.7.7.18). Catalysed by nicotinate-nucleotide adenylyltransferase: LFE_0181.
* Deoxyuridine <=> dUMP. dUMP + H2O <=> Deoxyuridine + Orthophosphate (R02102, EC 3.1.3.5, 3.1.3.89). Catalysed by 5'/3'-nucleotidase: LFE_1131; 5'-nucleotidase: LFE_0556.
* (R)-S-Lactoylglutathione <=> Methylglyoxal. (R)-S-Lactoylglutathione <=> Glutathione + Methylglyoxal (R02530, EC 4.4.1.5). Catalysed by lactoylglutathione lyase: gloA (LFE_0102).
* beta-D-Fructose 6-phosphate <=> alpha-D-Glucose 6-phosphate. alpha-D-Glucose 6-phosphate <=> beta-D-Fructose 6-phosphate (R02740, EC 5.3.1.9). Catalysed by glucose-6-phosphate isomerase: LFE_0175.
* 3-Oxoacyl-[acyl-carrier protein] <=> (3R)-3-Hydroxyacyl-[acyl-carrier protein]. (3R)-3-Hydroxyacyl-[acyl-carrier protein] + NADP+ <=> 3-Oxoacyl-[acyl-carrier protein] + NADPH + H+ (R02767, EC 1.1.1.100). Catalysed by 3-oxoacyl-[acyl-carrier protein] reductase: LFE_1936.
* (3R)-3-Hydroxyacyl-[acyl-carrier protein] <=> trans-2,3-Dehydroacyl-[acyl-carrier protein]. (3R)-3-Hydroxyacyl-[acyl-carrier protein] <=> trans-2,3-Dehydroacyl-[acyl-carrier protein] + H2O (R10208, EC 4.2.1.59). Catalysed by 3-hydroxyacyl-[acyl-carrier-protein] dehydratase: fabZ.
* UDP-N-acetylmuramoyl-L-alanine <=> UDP-N-acetylmuramoyl-L-alanyl-D-glutamate. ATP + UDP-N-acetylmuramoyl-L-alanine + D-Glutamate <=> ADP + Orthophosphate + UDP-N-acetylmuramoyl-L-alanyl-D-glutamate (R02783, EC 6.3.2.9). Catalysed by UDP-N-acetylmuramoylalanine--D-glutamate ligase: LFE_1789.
* UDP-N-acetylmuramoyl-L-alanyl-gamma-D-glutamyl-L-lysine <=> UDPMurNAc(oyl-L-Ala-D-gamma-Glu-L-Lys-D-Ala-D-Ala). ATP + UDP-N-acetylmuramoyl-L-alanyl-gamma-D-glutamyl-L-lysine + D-Alanyl-D-alanine <=> ADP + Orthophosphate + UDPMurNAc(oyl-L-Ala-D-gamma-Glu-L-Lys-D-Ala-D-Ala) (R04573, EC 6.3.2.10). Catalysed by UDP-N-acetylmuramoyl-tripeptide--D-alanyl-D-alanine ligase: LFE_1791.
* UDPMurNAc(oyl-L-Ala-D-gamma-Glu-L-Lys-D-Ala-D-Ala) <=> MurAc(oyl-L-Ala-D-gamma-Glu-L-Lys-D-Ala-D-Ala)-diphospho-undecaprenol. UDPMurNAc(oyl-L-Ala-D-gamma-Glu-L-Lys-D-Ala-D-Ala) + di-trans,poly-cis-Undecaprenyl phosphate <=> UMP + MurAc(oyl-L-Ala-D-gamma-Glu-L-Lys-D-Ala-D-Ala)-diphospho-undecaprenol (R05629, EC 2.7.8.13). Catalysed by phospho-N-acetylmuramoyl-pentapeptide-transferase: mraY.
* MurAc(oyl-L-Ala-D-gamma-Glu-L-Lys-D-Ala-D-Ala)-diphospho-undecaprenol <=> Undecaprenyl-diphospho-N-acetylmuramoyl-(N-acetylglucosamine)-L-alanyl-gamma-D-glutamyl-L-lysyl-D-alanyl-D-alanine. MurAc(oyl-L-Ala-D-gamma-Glu-L-Lys-D-Ala-D-Ala)-diphospho-undecaprenol + UDP-N-acetyl-alpha-D-glucosamine <=> Undecaprenyl-diphospho-N-acetylmuramoyl-(N-acetylglucosamine)-L-alanyl-gamma-D-glutamyl-L-lysyl-D-alanyl-D-alanine + UDP (R05662, EC 2.4.1.227). Catalysed by UDP-N-acetylglucosamine--N-acetylmuramyl-(pentapeptide) pyrophosphoryl-undecaprenol N-acetylglucosamine transferase: murG.
* XTP <=> Xanthosine 5'-phosphate. XTP + H2O <=> Xanthosine 5'-phosphate + Diphosphate (R02720, EC 3.6.1.66). Catalysed by XTP/dITP diphosphohydrolase: LFE_2004.
* Pantetheine <=> Pantetheine 4'-phosphate. ATP + Pantetheine <=> ADP + Pantetheine 4'-phosphate (R02971, EC 2.7.1.33). Catalysed by type III pantothenate kinase: LFE_1501.
* UDP-N-acetylmuramoyl-L-alanine <=> UDP-N-acetylmuramate. ATP + UDP-N-acetylmuramate + L-Alanine <=> ADP + Orthophosphate + UDP-N-acetylmuramoyl-L-alanine (R03193, EC 6.3.2.8). Catalysed by UDP-N-acetylmuramate--alanine ligase: LFE_1786.
* 2-Carboxy-2,5-dihydro-5-oxofuran-2-acetate <=> 2-Oxo-2,3-dihydrofuran-5-acetate. 2-Carboxy-2,5-dihydro-5-oxofuran-2-acetate <=> 2-Oxo-2,3-dihydrofuran-5-acetate + CO2 (R03470, EC 4.1.1.44). Catalysed by 4-carboxymuconolactone decarboxylase: LFE_1003.
* 2',3'-Cyclic AMP <=> 3'-AMP. 2',3'-Cyclic AMP + H2O <=> 3'-AMP (R03537, EC 3.1.4.16). Catalysed by 2',3'-cyclic-nucleotide 2'-phosphodiesterase: LFE_1710.
* 3'-AMP <=> Adenosine. 3'-AMP + H2O <=> Adenosine + Orthophosphate (R01562, EC 3.1.3.6). Catalysed by 5'/3'-nucleotidase: LFE_1131.
* 2',3'-Cyclic UMP <=> 3'-UMP. 2',3'-Cyclic UMP + H2O <=> 3'-UMP (R03538, EC 3.1.4.16). Catalysed by 2',3'-cyclic-nucleotide 2'-phosphodiesterase: LFE_1710.
* 3'-UMP <=> Uridine. 3'-UMP + H2O <=> Uridine + Orthophosphate (R01877, EC 3.1.3.6). Catalysed by 5'/3'-nucleotidase: LFE_1131.
* Carbamate <=> Carbamoyl phosphate. ATP + Carbamate <=> ADP + Carbamoyl phosphate (R01395, EC 6.3.5.5). Catalysed by carbamoyl-phosphate synthase large subunit: LFE_0721; carbamoyl-phosphate synthase small subunit: LFE_0719.
* D-Allose 6-phosphate <=> D-Allulose 6-phosphate (R09030, EC 5.3.1.6). Catalysed by ribose 5-phosphate isomerase B: LFE_2134.
* Phylloquinone <=> Phylloquinol. Phylloquinone + NADH + H+ <=> Phylloquinol + NAD+ (R03816, EC 1.6.5.2). Catalysed by NAD(P)H dehydrogenase (quinone): wrbA.
* Glutaminyl-tRNA <=> L-Glutamyl-tRNA(Gln). Glutaminyl-tRNA + L-Glutamate + Orthophosphate + ADP <=> L-Glutamyl-tRNA(Gln) + L-Glutamine + ATP + H2O (R03905, EC 6.3.5.7). Catalysed by aspartyl-tRNA(Asn)/glutamyl-tRNA(Gln) amidotransferase subunit A: LFE_1883; aspartyl-tRNA(Asn)/glutamyl-tRNA(Gln) amidotransferase subunit B: LFE_1882; aspartyl-tRNA(Asn)/glutamyl-tRNA(Gln) amidotransferase subunit C: LFE_1885.
* 2',3'-Cyclic CMP <=> 3'-CMP. 2',3'-Cyclic CMP + H2O <=> 3'-CMP (R03929, EC 3.1.4.16). Catalysed by 2',3'-cyclic-nucleotide 2'-phosphodiesterase: LFE_1710.
* 3'-CMP <=> Cytidine. 3'-CMP + H2O <=> Cytidine + Orthophosphate (R02370, EC 3.1.3.6). Catalysed by 5'/3'-nucleotidase: LFE_1131.
* Selenohomocysteine <=> L-Selenomethionine. Selenohomocysteine + 5-Methyltetrahydropteroyltri-L-glutamate <=> L-Selenomethionine + Tetrahydropteroyltri-L-glutamate (R09365, EC 2.1.1.13). Catalysed by 5-methyltetrahydrofolate--homocysteine methyltransferase: LFE_1639.
* L-Selenomethionine <=> Methaneselenol. L-Selenomethionine + H2O <=> Methaneselenol + Ammonia + 2-Oxobutanoate (R04770, EC 4.4.1.11). Catalysed by methionine-gamma-lyase: LFE_0401.
* L-Selenomethionine <=> Selenomethionyl-tRNA(Met). ATP + L-Selenomethionine + tRNA(Met) <=> AMP + Diphosphate + Selenomethionyl-tRNA(Met) (R04773, EC 6.1.1.10). Catalysed by methionyl-tRNA synthetase: LFE_1902.
* 2',3'-Cyclic GMP <=> Guanosine 3'-phosphate. 2',3'-Cyclic GMP + H2O <=> Guanosine 3'-phosphate (R05135, EC 3.1.4.16). Catalysed by 2',3'-cyclic-nucleotide 2'-phosphodiesterase: LFE_1710.
* Guanosine 3'-phosphate <=> Guanosine. Guanosine 3'-phosphate + H2O <=> Guanosine + Orthophosphate (R02148, EC 3.1.3.6). Catalysed by 5'/3'-nucleotidase: LFE_1131.
* trans-3-Chloroallyl aldehyde <=> trans-3-Chloro-2-propene-1-ol. trans-3-Chloro-2-propene-1-ol + NAD+ <=> trans-3-Chloroallyl aldehyde + NADH + H+ (R05233, EC 1.1.1.1). Catalysed by alcohol dehydrogenase, propanol-preferring: LFE_0427.
* cis-3-Chloroallyl aldehyde <=> cis-3-Chloro-2-propene-1-ol. cis-3-Chloro-2-propene-1-ol + NAD+ <=> cis-3-Chloroallyl aldehyde + NADH + H+ (R05234, EC 1.1.1.1). Catalysed by alcohol dehydrogenase, propanol-preferring: LFE_0427.
* cis-2-Chloro-4-carboxymethylenebut-2-en-1,4-olide <=> 2-Chloromaleylacetate. cis-2-Chloro-4-carboxymethylenebut-2-en-1,4-olide + H2O <=> 2-Chloromaleylacetate (R05511, EC 3.1.1.45). Catalysed by carboxymethylenebutenolidase: LFE_1237.
* Cobalt-precorrin 3 <=> Cobalt-precorrin 4. Cobalt-precorrin 3 + S-Adenosyl-L-methionine <=> Cobalt-precorrin 4 + S-Adenosyl-L-homocysteine (R05809, EC 2.1.1.131). Catalysed by precorrin-3B C17-methyltransferase / cobalt-factor III methyltransferase: LFE_2448.
* (R)-Lipoate <=> Lipoyl-AMP. ATP + (R)-Lipoate <=> Diphosphate + Lipoyl-AMP (R07770, EC 6.3.1.20). Catalysed by lipoate---protein ligase: LFE_0258.
* 4-Fluoromuconolactone <=> 2-Maleylacetate. 4-Fluoromuconolactone + H2O <=> 2-Maleylacetate + Hydrofluoric acid (R08121, EC 3.1.1.45). Catalysed by carboxymethylenebutenolidase: LFE_1237.
* (S)-2-Aminobutanoate <=> 2-Oxobutanoate. (S)-2-Aminobutanoate + 2-Oxoglutarate <=> 2-Oxobutanoate + L-Glutamate (R10991, EC 2.6.1.42). Catalysed by branched-chain amino acid aminotransferase: LFE_0188.
* (R)-Lipoate <=> Enzyme N6-(lipoyl)lysine. ATP + (R)-Lipoate + [Lipoyl-carrier protein]-L-lysine <=> Protein N6-(lipoyl)lysine + AMP + Diphosphate (R11143, EC 6.3.1.20). Catalysed by lipoate---protein ligase: LFE_0258.
* H. pylori KDO2-lipid IVA <=> Stearoyl-KDO2-lipid IVA. Octadecanoyl-[acyl-carrier protein] + H. pylori KDO2-lipid IVA <=> Stearoyl-KDO2-lipid IVA + Acyl-carrier protein (R12193, EC 2.3.1.-). Catalysed by Kdo2-lipid IVA lauroyltransferase/acyltransferase: LFE_1443.
* Acyl-[acyl-carrier protein] <=> Acyl phosphate. Acyl-[acyl-carrier protein] + Orthophosphate <=> Acyl phosphate + Acyl-carrier protein (R12240, EC 2.3.1.274). Catalysed by phosphate acyltransferase: plsX (LFE_1939).
* (R)-Lipoate <=> Lipoylprotein. ATP + (R)-Lipoate + Glycine cleavage system H <=> Lipoylprotein + AMP + Diphosphate (R12433, EC 6.3.1.20). Catalysed by lipoate---protein ligase: LFE_0258.
* Dihydrolipoate <=> Dihydrolipoyl-AMP. ATP + Dihydrolipoate <=> Dihydrolipoyl-AMP + Diphosphate (R12434). Catalysed by lipoate---protein ligase: LFE_0258.
* Acyl-[acyl-carrier protein] + Malonyl-[acyl-carrier protein] <=> 3-Oxoacyl-[acyl-carrier protein] + CO2 + Acyl-carrier protein (R02768, EC 2.3.1.179). Catalysed by 3-oxoacyl-[acyl-carrier-protein] synthase II: LFE_1934.

## Other genes on the map
* LFE_0766: cytochrome c oxidase cbb3 type, subunit I [K00404; EC 7.1.1.9]
* LFE_0667: cytochrome c oxidase monoheme subunit [K00405]
* LFE_1038: cytochrome c oxidase monoheme subunit [K00405]
* LFE_1556: cytochrome b/b6 [K00412]
* LFE_1005: hypothetical protein [K00424; EC 7.1.1.7]
* LFE_1747: putative divalent cation transporting (Ptype) ATPase [K01535; EC 7.1.2.1]
* LFE_0062: ATP synthase F0, subunit A [K02108]
* LFE_0064: putative ATP synthase F0, subunit B [K02109]
* LFE_0066: ATP synthase F1, alpha subunit [K02111; EC 7.1.2.2, 7.2.2.1]
* LFE_0068: ATP synthase F1, beta subunit [K02112; EC 7.1.2.2, 7.2.2.1]
* LFE_0065: putative ATP synthase F1, delta subunit [K02113]
* LFE_0069: putative ATP synthase F1, epsilon subunit [K02114]
* LFE_0067: ATP synthase F1, gamma subunit [K02115]
* LFE_0698: cytochrome b/b6 [K02635]
* LFE_1441: putative lipopolysaccharide heptosyltransferase I [K02841; EC 2.4.99.23]
* LFE_1429: putative lipopolysaccharide heptosyltransferase II [K02843; EC 2.4.99.24]
* LFE_1611: FAD-dependent pyridine nucleotidedisulphide oxidoreductase [K03885; EC 1.6.5.9]
* LFE_1912: NADH dehydrogenase [K03885; EC 1.6.5.9]
* LFE_0966: putative penicillinbinding protein, transpeptidase [K05364]
* LFE_2069: putative peptidoglycan glycosyltransferase [K05365; EC 2.4.99.28, 3.4.16.4]
* LFE_0051: peptidoglycan glycosyltransferase [K05366; EC 2.4.99.28, 3.4.16.4]
* LFE_2164: putative peptidoglycan glycosyltransferase [K05515; EC 3.4.16.4]
* LFE_1770: putative cytochrome c, class I [K08738]

Name of this pathway: Metabolic pathways - Leptospirillum ferrooxidans
KEGG pathway lfc01100

## Modules complete in this genome
* Lysine biosynthesis, DAP aminotransferase pathway, aspartate => lysine (M00527)
* Valine/isoleucine biosynthesis, pyruvate => valine / 2-oxobutanoate => isoleucine (M00019)
* Cysteine biosynthesis, serine => cysteine (M00021)
* Tryptophan biosynthesis, chorismate => tryptophan (M00023)
* Ornithine biosynthesis, glutamate => ornithine (M00028)
* De novo purine biosynthesis, PRPP + glutamine => IMP (M00048)
* Adenine ribonucleotide biosynthesis, IMP => ADP,ATP (M00049)
* Guanine ribonucleotide biosynthesis, IMP => GDP,GTP (M00050)
* Pyrimidine ribonucleotide biosynthesis, UMP => UDP/UTP,CDP/CTP (M00052)
* beta-Oxidation, acyl-CoA synthesis (M00086)
* CMP-KDO biosynthesis, ribulose-5P => CMP-KDO (M00063)
* ADP-LDmanHep biosynthesis, sedoheptulose-7P => ADP-LDmanHep (M00064)
* C1-unit interconversion, prokaryotes (M00140)
* Cytochrome bd ubiquinol oxidase (M00153)
* Pentose phosphate pathway (Pentose phosphate cycle) (M00004)
* PRPP biosynthesis, ribose-5P => PRPP (M00005)
* Pentose phosphate pathway, oxidative phase, glucose-6P => ribulose-5P (M00006)
* NAD biosynthesis, aspartate => quinolinate => NAD (M00115)
* Pantothenate biosynthesis, valine/L-aspartate => pantothenate (M00119)
* Pentose phosphate pathway, non-oxidative phase, fructose-6P => ribose-5P (M00007)
* Proline biosynthesis, glutamate => proline (M00015)
* Threonine biosynthesis, aspartate => homoserine => threonine (M00018)
* Coenzyme A biosynthesis, pantothenate => CoA (M00120)
* Heme biosynthesis, plants and bacteria, glutamate => heme (M00121)
* Cobalamin biosynthesis, cobyrinate a,c-diamide => cobalamin (M00122)
* Biotin biosynthesis, pimeloyl-ACP/CoA => biotin (M00123)
* UDP-Glc biosynthesis, Glc => UDP-Glc (M00549)
* Glycine cleavage system (M00621)
* Biotin biosynthesis, BioW pathway, pimelate => pimeloyl-CoA => biotin (M00577)
* Phosphate acetyltransferase-acetate kinase pathway, acetyl-CoA => acetate (M00579)
* Leucine biosynthesis, 2-oxoisovalerate => 2-oxoisocaproate (M00432)
* Fatty acid biosynthesis, initiation (M00082)
* Fatty acid biosynthesis, elongation (M00083)
* CAM (Crassulacean acid metabolism), dark (M00168)
* Pyruvate oxidation, pyruvate => acetyl-CoA (M00307)
* Phosphatidylethanolamine (PE) biosynthesis, PA => PS => PE (M00093)
* Nitrogen fixation, nitrogen => ammonia (M00175)
* Arginine biosynthesis, ornithine => arginine (M00844)
* dTDP-L-Rha biosynthesis, Glc-1P => dTDP-L-Rha (M00793)
* Glycogen biosynthesis, glucose-1P => glycogen/starch (M00854)
* UDP-GlcNAc biosynthesis, prokaryotes, Fru-6P => UDP-GlcNAc (M00909)
* Sulfur oxidation, tetrathionate intermediate (S4I) pathway, thiosulfate => sulfur + sulfate + thiosulfate (M00984)
* UDP-MurNAc biosynthesis, Fru-6P => UDP-MurNAc (M00995)
* PreQ1 biosynthesis, GTP => 7-Aminomethyl-7-deazaguanine (M00988)
* UDP-Galf biosynthesis, UDP-Glc => UDP-Galf (M01004)
* GDP-Man biosynthesis, Fru-6P => GDP-Man (M01000)

## Related pathways
* Glycolysis / Gluconeogenesis; Citrate cycle (TCA cycle); Pentose phosphate pathway; Pentose and glucuronate interconversions; Fructose and mannose metabolism; Galactose metabolism; Fatty acid biosynthesis; Fatty acid degradation; Ubiquinone and other terpenoid-quinone biosynthesis; Oxidative phosphorylation; Arginine biosynthesis; Purine metabolism; Pyrimidine metabolism; Alanine, aspartate and glutamate metabolism; Glycine, serine and threonine metabolism; Monobactam biosynthesis; Cysteine and methionine metabolism; Valine, leucine and isoleucine degradation; Valine, leucine and isoleucine biosynthesis; Lysine biosynthesis; Lysine degradation; Arginine and proline metabolism; Carbapenem biosynthesis; Histidine metabolism; Tyrosine metabolism; Phenylalanine metabolism; Chlorocyclohexane and chlorobenzene degradation; Benzoate degradation; Fluorobenzoate degradation; Phenylalanine, tyrosine and tryptophan biosynthesis; Novobiocin biosynthesis; beta-Alanine metabolism; Taurine and hypotaurine metabolism; Selenocompound metabolism; Cyanoamino acid metabolism; D-Amino acid metabolism; Glutathione metabolism; Starch and sucrose metabolism; Amino sugar and nucleotide sugar metabolism; Streptomycin biosynthesis; Polyketide sugar unit biosynthesis; Acarbose and validamycin biosynthesis; Lipopolysaccharide biosynthesis; O-Antigen nucleotide sugar biosynthesis; Exopolysaccharide biosynthesis; Peptidoglycan biosynthesis; Teichoic acid biosynthesis; Glycerolipid metabolism; Inositol phosphate metabolism; Glycerophospholipid metabolism; Pyruvate metabolism; Toluene degradation; Chloroalkane and chloroalkene degradation; Naphthalene degradation; Glyoxylate and dicarboxylate metabolism; Nitrotoluene degradation; Propanoate metabolism; Butanoate metabolism; C5-Branched dibasic acid metabolism; One carbon pool by folate; Methane metabolism; Carbon fixation by Calvin cycle; Other carbon fixation pathways; Thiamine metabolism; Riboflavin metabolism; Vitamin B6 metabolism; Nicotinate and nicotinamide metabolism; Pantothenate and CoA biosynthesis; Biotin metabolism; Lipoic acid metabolism; Folate biosynthesis; Porphyrin metabolism; Terpenoid backbone biosynthesis; Carotenoid biosynthesis; Sesquiterpenoid and triterpenoid biosynthesis; Nitrogen metabolism; Sulfur metabolism; Biosynthesis of unsaturated fatty acids
